Lactobacillus plantarum strain SF2A35B (Tjmoutinho/Lactobacillus): Arginine and proline metabolism
Organism: Lactiplantibacillus plantarum
20 reactions and 16 genes.
The model file names no subsystems; reactions are grouped by the subsystem or pathway that their identifiers have in BiGG, VMH, KEGG or MetaCyc, so a group may be only a fragment of its pathway.

1. Creatinine iminohydrolase (rxn02090_c), EC 3.5.4.1, 3.5.4.21
   H2O + H+ + Creatinine <=> NH3 + N-Methylhydantoin  (cytosol)
   Genes: 1590_._174_._peg_._2126

2. 1-Pyrroline-4-hydroxy-2-carboxylate aminohydrolase (decyclizing) (rxn01635_c), EC 3.5.4.22
   NH3 + 2,5-Dioxopentanoate => H2O + H+ + 1-Pyrroline-4-hydroxy-2-carboxylate  (cytosol)
   Genes: 1590_._174_._peg_._2124

3. gamma-glutamyl-gamma aminobutyric acid dehydrogenase (rxn05127_c), EC 1.2.1.-
   H2O + NADP + gamma-glutamyl-gamma-butyraldehyde => NADPH + 2 H+ + gamma-Glutamyl-GABA  (cytosol)
   Genes: 1590_._174_._peg_._2711

4. N2-Acetyl-L-ornithine:2-oxoglutarate aminotransferase (rxn01637_c), EC 2.6.1.11
   2-Oxoglutarate + N-Acetylornithine <=> L-Glutamate + 2-Acetamido-5-oxopentanoate  (cytosol)
   Genes: 1590_._174_._peg_._757

5. ATP:L-glutamate 5-phosphotransferase (rxn00179_c), EC 2.7.2.11
   ATP + L-Glutamate <=> ADP + L-Glutamyl 5-phosphate  (cytosol)
   Genes: 1590_._174_._peg_._1706

6. L-glutamate-5-semialdehyde:NADP+ 5-oxidoreductase (phosphorylating) (rxn02373_c), EC 1.2.1.41
   NADPH + H+ + L-Glutamyl 5-phosphate => NADP + Phosphate + L-Glutamate5-semialdehyde  (cytosol)
   Genes: 1590_._174_._peg_._1705

7. L-glutamate 5-semialdehyde dehydratase (spontaneous) (rxn02374_c)
   L-Glutamate5-semialdehyde => H2O + H+ + 1-Pyrroline-5-carboxylate  (cytosol)

8. L-Proline:NADP+ 5-oxidoreductase (rxn00931_c), EC 1.5.1.2
   NADP + L-Proline <=> NADPH + 2 H+ + 1-Pyrroline-5-carboxylate  (cytosol)
   Genes: 1590_._174_._peg_._1975

9. L-Proline:NAD+ 5-oxidoreductase (rxn00929_c), EC 1.5.1.2
   NAD + L-Proline <=> NADH + 2 H+ + 1-Pyrroline-5-carboxylate  (cytosol)
   Genes: 1590_._174_._peg_._1975

10. Acetyl-CoA:L-glutamate N-acetyltransferase (rxn00192_c), EC 2.3.1.1
   Acetyl-CoA + L-Glutamate => CoA + H+ + N-Acetyl-L-glutamate  (cytosol)
   Genes: 1590_._174_._peg_._755

11. N2-Acetyl-L-ornithine:L-glutamate N-acetyltransferase (rxn01636_c), EC 2.3.1.35
   L-Glutamate + N-Acetylornithine <=> Ornithine + N-Acetyl-L-glutamate  (cytosol)
   Genes: 1590_._174_._peg_._755

12. L-ornithine carboxy-lyase (putrescine-forming) (rxn00470_c), EC 4.1.1.17
   Ornithine + H+ => CO2 + Putrescine  (cytosol)
   Genes: 1590_._174_._peg_._274

13. L-Arginine:4-aminobutanoate amidinotransferase (rxn01461_c), EC 2.1.4.1
   L-Arginine + GABA <=> Ornithine + 4-Guanidinobutanoate  (cytosol)
   Genes: 1590_._174_._peg_._952

14. Carbamoyl-phosphate:L-ornithine carbamoyltransferase (rxn01019_c), EC 2.1.3.3
   Ornithine + Carbamoylphosphate => Phosphate + H+ + Citrulline  (cytosol)
   Genes: 1590_._174_._peg_._758

15. ATP:N-acetyl-L-glutamate 5-phosphotransferase (rxn01917_c), EC 2.7.2.8
   ATP + N-Acetyl-L-glutamate <=> ADP + n-acetylglutamyl-phosphate  (cytosol)
   Genes: 1590_._174_._peg_._756 or 1590_._174_._peg_._756

16. N-acetyl-L-glutamate-5-semialdehyde:NADP+ 5-oxidoreductase (phosphrylating) (rxn02465_c), EC 1.2.1.38
   NADPH + H+ + n-acetylglutamyl-phosphate => NADP + Phosphate + 2-Acetamido-5-oxopentanoate  (cytosol)
   Genes: 1590_._174_._peg_._754

17. 4-Guanidinobutanamide amidohydrolase (rxn02275_c), EC 3.5.1.4
   H2O + 4-Guanidinobutanamide => NH3 + 4-Guanidinobutanoate  (cytosol)
   Genes: 1590_._174_._peg_._3213

18. carbamoyl-phosphate:N2-acetyl-L-ornithine carbamoyltransferase (rxn05012_c), EC 2.1.3.9
   Carbamoylphosphate + N-Acetylornithine => Phosphate + H+ + N-Acetyl-L-citrulline  (cytosol)
   Genes: 1590_._174_._peg_._2836 or 1590_._174_._peg_._953

19. 4-aminobutanal:NAD+ 1-oxidoreductase (rxn01851_c), EC 1.2.1.-, 1.2.1.19, 1.2.1.3
   H2O + NAD + 4-Aminobutanal => NADH + 2 H+ + GABA  (cytosol)
   Genes: 1590_._174_._peg_._2711

20. rxn05126 (rxn05126_c), EC 1.2.1.-
   H2O + NAD + gamma-glutamyl-gamma-butyraldehyde => NADH + 2 H+ + gamma-Glutamyl-GABA  (cytosol)
   Genes: 1590_._174_._peg_._2711

Genes: 1590_._174_._peg_._1706, 1590_._174_._peg_._755, 1590_._174_._peg_._2126, 1590_._174_._peg_._274, 1590_._174_._peg_._2124, 1590_._174_._peg_._2711, 1590_._174_._peg_._757, 1590_._174_._peg_._3213, 1590_._174_._peg_._756, 1590_._174_._peg_._1975, 1590_._174_._peg_._2836, 1590_._174_._peg_._953, 1590_._174_._peg_._952, 1590_._174_._peg_._1705, 1590_._174_._peg_._754, 1590_._174_._peg_._758